Path2Models BMID000000141342: Glycerophospholipid metabolism
Organism: Caulobacter crescentus (strain ATCC 19089 / CB15)
21 reactions and 19 genes.
The model assigns no subsystems; reactions are grouped by the KEGG pathway of their KEGG reaction, so a group may be only a fragment of its pathway. Arrows are two-way because the pipeline did not curate directions.

reaction | equation | compartment | EC | gene rule | PMID
MNXR2438_i: sn-Glycerol-3-phosphate:NAD+ 2-oxidoreductase | H(+) + NADH(2-) + glycerone phosphate ⇌ sn-glycerol 3-phosphate(2-) + NAD(+) | intracellular | 1.1.1.261, 1.1.1.8, 1.1.1.94 | CC_0070 or MetaCyc_CC0070_MONOMER | -
MNXR6027_i: acyl-CoA:sn-glycerol-3-phosphate 1-O-acyltransferase | CoA + 1-acyl-sn-glycerol 3-phosphate ⇌ acyl-CoA + sn-glycerol 3-phosphate(2-) | intracellular | 2.3.1.15 | CC_1368 or CC_2446 | -
MNXR7806_i: acyl-CoA:1-acyl-sn-glycerol-3-phosphate 2-O-acyltransferase | a 1,2-diacylglycerol-3-phosphate + CoA ⇌ 1-acyl-sn-glycerol 3-phosphate + acyl-CoA | intracellular | 2.3.1.51 | CC_2219 or MetaCyc_CC2219_MONOMER | -
MNXR59313_i: Phosphatidylglycerol cholinephosphohydrolase | H2O + sn-glycerol 3-phosphate(2-) ⇌ H(+) + 1,2-diacyl-sn-glycerol + sn-glycerol 3-phosphate(2-) | intracellular | 3.1.4.3 | CC_3031 | -
MNXR26277_i: Phosphatidylcholine cholinephosphohydrolase | H(+) + choline phosphate + 1,2-diacyl-sn-glycerol ⇌ a 1,2-diacyl-sn-glycero-3-phosphocholine + H2O | intracellular | 3.1.4.3 | CC_3031 or MetaCyc_CC3031_MONOMER | -
MNXR56065_i: Phosphatidylethanolamine ethanolaminephosphohydrolase | H2O + sn-glycero-3-phosphoethanolamine zwitterion ⇌ phosphoethanolamine + 1,2-diacyl-sn-glycerol | intracellular | 3.1.4.3 | CC_3031 | -
MNXR4097_i: 1,2-diacyl-sn-glycerol 3-phosphate phosphohydrolase | 1,2-diacyl-sn-glycerol + phosphate ⇌ a 1,2-diacylglycerol-3-phosphate + H2O | intracellular | 3.1.3.4, 3.1.3.81 | - | -
MNXR5890_i: CTP:phosphatidate cytidyltransferase | H(+) + diphosphate(3-) + a CDP-diacylglycerol ⇌ H(+) + a 1,2-diacylglycerol-3-phosphate + CTP(3-) | intracellular | 2.7.7.41 | CC_1918 or MetaCyc_CC1918_MONOMER | -
MNXR2803_i: sn-Glycero-3-phosphoethanolamine glycerophosphohydrolase | H2O + sn-glycero-3-phosphoethanolamine zwitterion ⇌ H(+) + ethanolamine + sn-glycerol 3-phosphate(2-) | intracellular | 3.1.4.2, 3.1.4.46 | CC_3172 or CC_3272 | -
MNXR2439_i: sn-Glycerol-3-phosphate:NADP+ 2-oxidoreductase | H(+) + NADPH + glycerone phosphate ⇌ NADP(+) + sn-glycerol 3-phosphate(2-) | intracellular | 1.1.1.261, 1.1.1.94 | CC_0070 or MetaCyc_CC0070_MONOMER | -
MNXR2802_i: sn-Glycero-3-phosphocholine glycerophosphohydrolase | H2O + L-alpha-glycerophosphocholine ⇌ H(+) + sn-glycerol 3-phosphate(2-) + choline | intracellular | 3.1.4.2, 3.1.4.46 | CC_3172 or CC_3272 | -
MNXR1099_i: CDP-diacylglycerol:sn-glycerol-3-phosphate 3-phosphatidyltransferase | H(+) + CMP + 3-(3-sn-phosphatidyl)-sn-glycerol 1-phosphate ⇌ a CDP-diacylglycerol + sn-glycerol 3-phosphate(2-) | intracellular | 2.7.8.5 | CC_2908 or MetaCyc_CC2908_MONOMER | -
MNXR58187_i: CDP-diacylglycerol:L-serine 3-phosphatidyltransferase | H(+) + CMP + 3-sn-phosphatidyl-L-serine ⇌ a CDP-diacylglycerol + L-serine | intracellular | 2.7.8.8 | - | -
MNXR56282_i: R07390 | alditol + a cardiolipin ⇌ 2 sn-glycerol 3-phosphate(2-) | intracellular | 2.7.8.- | - | -
MNXR56093_i: Phosphatidylglycerophosphate phosphohydrolase | H2O + 3-(3-sn-phosphatidyl)-sn-glycerol 1-phosphate ⇌ sn-glycerol 3-phosphate(2-) + phosphate | intracellular | 3.1.3.27 | - | -
MNXR56242_i: 1-Acyl-sn-glycero-3-phosphoethanolamine aldehydohydrolase | H2O + 1-acyl-sn-glycero-3-phosphoethanolamine ⇌ H(+) + sn-glycero-3-phosphoethanolamine zwitterion + fatty acid anion | intracellular | 3.1.1.5 | CC_1734 or CC_2253 | -
MNXR5602_i: L-2-Lysophosphatidylethanolamine aldehydohydrolase | H2O + 2-acyl-sn-glycero-3-phosphoethanolamine ⇌ sn-glycero-3-phosphoethanolamine zwitterion + fatty acid anion | intracellular | 3.1.1.5 | CC_1734 or CC_2253 | -
MNXR56382_i: R02744 | H2O + 2-acylglycerophosphocholine ⇌ H(+) + L-alpha-glycerophosphocholine + fatty acid anion | intracellular | 3.1.1.5 | CC_1734 or CC_2253 or MetaCyc_CC1734_MONOMER or MetaCyc_CC2253_MONOMER | -
MNXR54747_i: 1-Acyl-sn-glycero-3-phosphocholine acylhydrolase | H2O + 1-acylglycerophosphocholine ⇌ L-alpha-glycerophosphocholine + fatty acid anion | intracellular | 3.1.1.4, 3.1.1.5 | CC_1734 or CC_2253 | -
MNXR59726_i: 2-Acyl-sn-glycero-3-phosphoethanolamine O-acyltransferase | 2-acyl-sn-glycero-3-phosphoethanolamine + acyl-[acyl-carrier protein] ⇌ sn-glycero-3-phosphoethanolamine zwitterion + holo-[acyl-carrier protein] | intracellular | 2.3.1.40 | CC_1733 | -
MNXR56304_i: Phsophatidyl-L-serine carboxy-lyase | H(+) + 3-sn-phosphatidyl-L-serine ⇌ CO(2) + sn-glycero-3-phosphoethanolamine zwitterion | intracellular | 4.1.1.65 | - | -

Genes: CC_2219, MetaCyc_CC2219_MONOMER, CC_1368, CC_2446, CC_3031, MetaCyc_CC3031_MONOMER, CC_3172, CC_3272, CC_0070, MetaCyc_CC0070_MONOMER, CC_1734, CC_2253, CC_1918, MetaCyc_CC1918_MONOMER, MetaCyc_CC1734_MONOMER, MetaCyc_CC2253_MONOMER, CC_1733, CC_2908, MetaCyc_CC2908_MONOMER